Cardiolipin Biosynthesis CL(10:0/i-12:0/18:2(9Z,11Z)/i-22:0) (SMP0180284, PW181976)

Organism: Homo sapiens
Category: Metabolite Pathway / Metabolic

Summary:
Cardiolipin (CL) is an important component of the inner mitochondrial membrane where it constitutes about 20% of the total lipid composition. It is essential for the optimal function of numerous enzymes that are involved in mitochondrial energy metabolism (Wikipedia). Cardiolipin biosynthesis occurs mainly in the mitochondria, but there also exists an alternative synthesis route for CDP-diacylglycerol that takes place in the endoplasmic reticulum. This second route may supplement this pathway. All membrane-localized enzymes are coloured dark green in the image. First, dihydroxyacetone phosphate (or glycerone phosphate) from glycolysis is used by the cytosolic enzyme glycerol-3-phosphate dehydrogenase [NAD(+)] to synthesize sn-glycerol 3-phosphate. Second, the mitochondrial outer membrane enzyme glycerol-3-phosphate acyltransferase esterifies an acyl-group to the sn-1 position of sn-glycerol 3-phosphate to form 1-acyl-sn-glycerol 3-phosphate (lysophosphatidic acid or LPA). Third, the enzyme 1-acyl-sn-glycerol-3-phosphate acyltransferase converts LPA into phosphatidic acid (PA or 1,2-diacyl-sn-glycerol 3-phosphate) by esterifying an acyl-group to the sn-2 position of the glycerol backbone. PA is then transferred to the inner mitochondrial membrane to continue cardiolipin synthesis. Fourth, magnesium-dependent phosphatidate cytidylyltransferase catalyzes the conversion of PA into CDP-diacylglycerol. Fifth, CDP-diacylglycerol--glycerol-3-phosphate 3-phosphatidyltransferase synthesizes phosphatidylglycerophosphate (PGP). Sixth, phosphatidylglycerophosphatase and protein-tyrosine phosphatase dephosphorylates PGP to form phosphatidylglycerol (PG). Last, cardiolipin synthase catalyzes the synthesis of cardiolipin by transferring a phosphatidyl group from a second CDP-diacylglycerol to PG. It requires a divalent metal cation cofactor.

Reactions among these elements:
1. Dihydroxyacetone phosphate + NADH => Glycerol 3-phosphate + NAD; catalyst: Glycerol-3-phosphate dehydrogenase [NAD(+)], cytoplasmic (GPD1)
2. Decanoyl-CoA + Glycerol 3-phosphate => Coenzyme A + LysoPA(10:0/0:0); catalyst: Glycerol-3-phosphate acyltransferase (GPAM), glycerol-3-phosphate acyltransferase
3. LysoPA(10:0/0:0) + Isododecanoyl-CoA => Coenzyme A + PA(10:0/i-12:0); catalyst: 1-Acyl-sn-glycerol-3-phosphate acyltransferase epsilon

Proteins:
Glycerol-3-phosphate dehydrogenase [NAD(+)], cytoplasmic (GPD1, P21695); 1-Acyl-sn-glycerol-3-phosphate acyltransferase epsilon (AGPAT5, Q9NUQ2); Phosphatidate cytidylyltransferase 2 (CDS2, O95674); CDP-diacylglycerol--glycerol-3-phosphate 3-phosphatidyltransferase, mitochondrial (PGS1, Q32NB8); Phosphatidylglycerophosphatase and protein-tyrosine phosphatase 1 (PTPMT1, Q8WUK0); Cardiolipin synthase (CRLS1, Q9UJA2); Glycerol-3-phosphate acyltransferase

Genes in the diagram:
GPAM

Metabolites:
CDP-DG(18:2(9Z,11Z)/i-22:0); Coenzyme A; Cytidine monophosphate; Cytidine triphosphate; Decanoyl-CoA; Dihydroxyacetone phosphate; Glycerol 3-phosphate; Hydrogen Ion; Isododecanoyl-CoA; LysoPA(10:0/0:0); NAD; NADH; PA(10:0/i-12:0); PG(16:0/16:0); Phosphate; Pyrophosphate; Water

References:
PMID 16678169, PMID 21173190, PMID 22409430, PMID 16460752, PMID 24549054, PMID 7772607, PMID 14702039, PMID 17974005